Threonine and Lysine Metabolism in Escherichia coli str. K-12 substr. MG1655
Subsystem of ijo1366_netrxn_irreversible (dmccloskey/SBaaS), a genome-scale metabolic model of Escherichia coli str. K-12 substr. MG1655. It holds 17 reactions and 12 genes.

- L-Threonine → Acetaldehyde + Glycine in the cytoplasm. Threonine aldolase, encoded by glyA [b2551] or ltaE [b0870].
- Aminoacetone + H+ + NADH → NAD+ + 1-Aminopropan-2-ol in the cytoplasm. aminopropanol dehydrogenase reversible (EC 1.1.1.75, 2.3.1.37), encoded by gldA [b3945].
- NAD+ + 1-Aminopropan-2-ol → Aminoacetone + H+ + NADH in the cytoplasm. APPLDHr_reverse, encoded by gldA [b3945].
- L-Aspartate 4-semialdehyde + NADP+ + Phosphate → 4-Phospho-L-aspartate + NADPH + H+ in the cytoplasm. aspartate-semialdehyde dehydrogenase (EC 1.2.1.11), encoded by asd [b3433].
- 4-Phospho-L-aspartate + NADPH + H+ → L-Aspartate 4-semialdehyde + NADP+ + Phosphate in the cytoplasm. ASAD_reverse, encoded by asd [b3433].
- L-Aspartate 4-semialdehyde + H+ + NADPH → L-Homoserine + NADP+ in the cytoplasm. HSDy_reverse, encoded by metL [b3940] or thrA [b0002].
- NADP+ + L-Homoserine → L-Aspartate 4-semialdehyde + NADPH + H+ in the cytoplasm. homoserine dehydrogenase (NADPH) (EC 1.1.1.3), encoded by metL [b3940] or thrA [b0002].
- ADP + 4-Phospho-L-aspartate → L-Aspartate + ATP in the cytoplasm. ASPK_reverse, encoded by thrA [b0002] or metL [b3940] or lysC [b4024].
- L-Aspartate + ATP → 4-Phospho-L-aspartate + ADP in the cytoplasm. aspartate kinase (EC 2.7.2.4), encoded by thrA [b0002] or metL [b3940] or lysC [b4024].
- NADP+ + L-Allo-threonine → NADPH + H+ + L-2-Amino-3-oxobutanoate in the cytoplasm. L-allo-threonine dehydrogenase (EC 1.1.1.381), encoded by ydfG [b1539].
- L-2-Amino-3-oxobutanoate + H+ + NADPH → L-Allo-threonine + NADP+ in the cytoplasm. ATHRDHr_reverse, encoded by ydfG [b1539].
- H+ + meso-2,6-Diaminoheptanedioate → CO2 + L-Lysine in the cytoplasm. diaminopimelate decarboxylase (EC 4.1.1.20), encoded by lysA [b2838].
- LL-2,6-Diaminoheptanedioate → meso-2,6-Diaminoheptanedioate in the cytoplasm. diaminopimelate epimerase (EC 5.1.1.7), encoded by dapF [b3809].
- meso-2,6-Diaminoheptanedioate → LL-2,6-Diaminoheptanedioate in the cytoplasm. DAPE_reverse, encoded by dapF [b3809].
- N-Succinyl-LL-2,6-diaminoheptanedioate + H2O → Succinate + LL-2,6-Diaminoheptanedioate in the cytoplasm. succinyl-diaminopimelate desuccinylase (EC 3.5.1.18), encoded by dapE [b2472].
- N-Succinyl-LL-2,6-diaminoheptanedioate + 2-Oxoglutarate → N-Succinyl-2-L-amino-6-oxoheptanedioate + L-Glutamate in the cytoplasm. succinyldiaminopimelate transaminase (EC 2.6.1.17), encoded by argD [b3359].
- N-Succinyl-2-L-amino-6-oxoheptanedioate + L-Glutamate → 2-Oxoglutarate + N-Succinyl-LL-2,6-diaminoheptanedioate in the cytoplasm. SDPTA_reverse, encoded by argD [b3359].

Genes: gldA, asd, thrA, metL, lysC, ydfG, lysA, dapF, dapE, argD, glyA, ltaE